Galactose metabolism in Bifidobacterium pseudocatenulatum DSM 20438
Subsystem of AGORA2 Bifidobacterium pseudocatenulatum DSM 20438, a genome-scale metabolic model of Bifidobacterium pseudocatenulatum DSM 20438, version 2.01. It holds 6 reactions and 13 genes.

reaction | equation | compartment | EC | gene rule | PMID
LACZ: b-galactosidase | H2O + Lactose → D-Galactose + D-glucose | cytosol | 3.2.1.23 | 547043.6.peg.109 or (547043.6.peg.1733 and 547043.6.peg.1735) or 547043.6.peg.758 or 547043.6.peg.786 or 547043.6.peg.814 or 547043.6.peg.832 | -
GALK: Galactokinase | ATP + D-Galactose → ADP + D-galactopyranose 1-phosphate + H+ | cytosol | 2.7.1.6 | 547043.6.peg.927 | -
GALT: Galactose-1-Phosphate Uridylyltransferase | D-galactopyranose 1-phosphate + H+ + UTP ⇌ Diphosphate + UDP-D-galactose(2-) | cytosol | 2.7.7.10, 2.7.7.64 | 547043.6.peg.926 | -
UDPG4E: UDPglucose 4-Epimerase | UDPglucose ⇌ UDP-D-galactose(2-) | cytosol | 5.1.3.2 | 547043.6.peg.207 and 547043.6.peg.209 | -
UGLT: UDPglucose-Hexose-1-Phosphate Uridylyltransferase | D-galactopyranose 1-phosphate + UDPglucose ⇌ D-Glucose 1-phosphate + UDP-D-galactose(2-) | cytosol | 2.7.7.12 | - | -
GALU: UTP-Glucose-1-Phosphate Uridylyltransferase | D-Glucose 1-phosphate + H+ + UTP ⇌ Diphosphate + UDPglucose | cytosol | 2.7.7.9 | 547043.6.peg.1251 and 547043.6.peg.1252 | -

Genes: 547043.6.peg.927, 547043.6.peg.926, 547043.6.peg.1251, 547043.6.peg.1252, 547043.6.peg.109, 547043.6.peg.1733, 547043.6.peg.1735, 547043.6.peg.758, 547043.6.peg.786, 547043.6.peg.814, 547043.6.peg.832, 547043.6.peg.207, 547043.6.peg.209